Folate metabolism in Pseudomonas fluorescens SS101
Subsystem of AGORA2 Pseudomonas fluorescens SS101, a genome-scale metabolic model of Pseudomonas fluorescens SS101, version 2.01. It holds 24 reactions and 23 genes.
Reactions are grouped by the subsystem they have in other AGORA2 strains.

1. 4-amino-4-deoxychorismate synthase, EC 2.6.1.85
   chorismate + L-glutamine => 4-amino-4-deoxychorismate + L-glutamate  (cytoplasm)
   Genes: 1038924.3.3842_22.peg or 1038924.3.4739_21.peg
   MetaNetX MNXR30623

2. 4-aminobenzoate synthase, EC 4.1.3.38
   4-amino-4-deoxychorismate => 4-Aminobenzoate + proton + Pyruvate  (cytoplasm)
   Genes: 1038924.3.1328.peg
   MetaNetX MNXR467

3. dihydropteroate synthase, EC 2.5.1.15
   2-Amino-4-hydroxy-6-hydroxymethyl-7,8-dihydropteridine + 4-Aminobenzoate => Dihydropteroate + Water  (cytoplasm)
   Genes: PFLSS101_RS04230
   MetaNetX MNXR1587

4. dihydrofolate synthase, EC 6.3.2.12
   ATP + Dihydropteroate + L-glutamate => ADP + 7,8-Dihydrofolate + proton + hydrogenphosphate  (cytoplasm)
   Genes: 1038924.3.3402_11_19.peg
   MetaNetX MNXR32670

5. dihydrofolate reductase, EC 1.5.1.3
   7,8-Dihydrofolate + Nicotinamide adenine dinucleotide phosphate <=> Folate + Nicotinamide adenine dinucleotide phosphate - reduced  (cytoplasm)
   Genes: PFLSS101_RS04755 or PFLSS101_RS01670
   MetaNetX MNXR2269

6. Dihydrofolate Reductase, EC 1.5.1.3
   7,8-Dihydrofolate + proton + Nicotinamide adenine dinucleotide phosphate - reduced <=> Nicotinamide adenine dinucleotide phosphate + 5,6,7,8-Tetrahydrofolate  (cytoplasm)
   Genes: 1038924.3.4968_12.peg
   Rhea 15012; KEGG R00939; MetaNetX MNXR97401

7. TetrahydrofolateL-glutamate gamma-ligase (ADP-forming), EC 6.3.2.17
   ATP + L-glutamate + 5,6,7,8-Tetrahydrofolate => ADP + proton + hydrogenphosphate + Tetrahydrofolyl-[Glu](2)  (cytoplasm)
   Genes: 1038924.3.3402_11_19.peg
   MetaNetX MNXR82872

8. dihydropteroate synthase, EC 2.5.1.15
   2-Amino-4-hydroxy-6-hydroxymethyl-7,8-dihydropteridine diphosphate + 4-Aminobenzoate => Dihydropteroate + Diphosphate  (cytoplasm)
   Genes: 1038924.3.4453.peg
   MetaNetX MNXR69004

9. Folylpolyglutamate Synthetase (10Fthf), EC 6.3.2.17
   10-Formyltetrahydrofolate + ATP + 4 L-glutamate => 10-formyltetrahydrofolate-[Glu](5) + ADP + 3 Water + proton + hydrogenphosphate  (cytoplasm)
   Genes: PFLSS101_RS09495 and PFLSS101_RS09495
   MetaNetX MNXR81305

10. alkaline phosphatase (Dihydroneopterin), EC 3.1.3.1
   7,8-dihydroneopterin 3-triphosphate(4-) + 3 Water => Dihydroneopterin + 2 proton + 3 hydrogenphosphate  (cytoplasm)
   Genes: PFLSS101_RS12910
   MetaNetX MNXR603

11. dihydroneopterin aldolase, EC 4.1.2.25
   Dihydroneopterin => 2-Amino-4-hydroxy-6-hydroxymethyl-7,8-dihydropteridine + glycolaldehyde  (cytoplasm)
   Genes: 1038924.3.4762_7.peg
   MetaNetX MNXR1567

12. 2-amino-4-hydroxy-6-hydroxymethyldihydropteridine diphosphokinase, EC 2.7.6.3
   2-Amino-4-hydroxy-6-hydroxymethyl-7,8-dihydropteridine + ATP => 2-Amino-4-hydroxy-6-hydroxymethyl-7,8-dihydropteridine diphosphate + AMP + proton  (cytoplasm)
   Genes: 1038924.3.4435.peg or 1038924.3.4761.peg
   MetaNetX MNXR55638

13. Meso-diaminopimelate D-dehydrogenase, EC 1.4.1.16
   meso-2,6-Diaminoheptanedioate + Water + Nicotinamide adenine dinucleotide phosphate <=> proton + L-2-Amino-6-oxopimelate + Nicotinamide adenine dinucleotide phosphate - reduced + Ammonium  (cytoplasm)
   Genes: 1038924.3.5099.peg
   MetaNetX MNXR93769

14. Dihydroneopterin triphosphate pyrophosphatase, EC 3.6.1.-
   7,8-dihydroneopterin 3-triphosphate(4-) + Water => Dihydroneopterin monophosphate + proton + Diphosphate  (cytoplasm)
   MetaNetX MNXR1717

15. Dihydroneopterin monophosphate dephosphorylase, EC 3.6.1.-
   Dihydroneopterin monophosphate + Water => Dihydroneopterin + hydrogenphosphate  (cytoplasm)
   MetaNetX MNXR1716

16. 5-Formethyltetrahydrofolate Cyclo-Ligase, EC 6.3.3.2
   5-formyltetrahydrofolate(2-) + ATP => ADP + 5,10-Methenyltetrahydrofolate + hydrogenphosphate  (cytoplasm)
   Genes: PFLSS101_RS01295
   Rhea 10491; KEGG R02301; MetaNetX MNXR99668

17. Methenyltetrahydrofolate Cyclohydrolase, EC 3.5.4.9
   Water + 5,10-Methenyltetrahydrofolate <=> 10-Formyltetrahydrofolate + proton  (cytoplasm)
   Genes: PFLSS101_RS10470 and PFLSS101_RS10470
   Rhea 23703; KEGG R01655; MetaNetX MNXR101748

18. formyltetrahydrofolate deformylase, EC 3.5.1.10
   10-Formyltetrahydrofolate + Water => Formate + proton + 5,6,7,8-Tetrahydrofolate  (cytoplasm)
   Genes: PFLSS101_RS05670 or PFLSS101_RS02410
   MetaNetX MNXR2317

19. Methylenetetrahydrofolate Dehydrogenase (NADP), EC 1.5.1.5
   5,10-Methylenetetrahydrofolate + Nicotinamide adenine dinucleotide phosphate <=> 5,10-Methenyltetrahydrofolate + Nicotinamide adenine dinucleotide phosphate - reduced  (cytoplasm)
   Genes: PFLSS101_RS10470 and PFLSS101_RS10470
   Rhea 22815; KEGG R01220; MetaNetX MNXR101749

20. methylenetetrahydrofolate reductase NADPH2, EC 1.5.1.20
   5-Methyltetrahydrofolate + Nicotinamide adenine dinucleotide phosphate <=> 2 proton + 5,10-Methylenetetrahydrofolate + Nicotinamide adenine dinucleotide phosphate - reduced  (cytoplasm)
   Genes: PFLSS101_RS02060
   MetaNetX MNXR3645

21. GTP 7, 8-8, 9-Dihydrolase, EC 3.5.4.16
   GTP + Water => Formamidopyrimidine nucleoside triphosphate  (cytoplasm)
   Genes: PFLSS101_RS04750 or PFLSS101_RS08765 or PFLSS101_RS00220
   MetaNetX MNXR2834

22. Formamidopyrimidine Nucleoside Triphosphate 7, 8-8, 9-Dihydrolase, EC 3.5.4.16
   Formamidopyrimidine nucleoside triphosphate + Water => 2,5-Diaminopyrimidine nucleoside triphosphate + Formate + proton  (cytoplasm)
   Genes: PFLSS101_RS04750 or PFLSS101_RS08765 or PFLSS101_RS00220
   MetaNetX MNXR85297

23. GTP 7, 8-8, 9-Dihydrolase, EC 3.5.4.16
   2,5-Diaminopyrimidine nucleoside triphosphate => 2,5-Diamino-6-(5-triphosphoryl-3,4-trihydroxy-2-oxopentyl)- amino-4-oxopyrimidine  (cytoplasm)
   Genes: PFLSS101_RS08765 or PFLSS101_RS04750 or PFLSS101_RS00220
   MetaNetX MNXR74388

24. 2-Amino-4-Hydroxy-6- (Erythro-1, 2, 3-Trihydroxypropyl) Dihydropteridine Triphosphate 7, 8-8, 9-Dihydrolase, EC 3.5.4.16
   7,8-dihydroneopterin 3-triphosphate(4-) + Water => 2,5-Diamino-6-(5-triphosphoryl-3,4-trihydroxy-2-oxopentyl)- amino-4-oxopyrimidine  (cytoplasm)
   Genes: PFLSS101_RS04750 or PFLSS101_RS08765 or PFLSS101_RS00220
   MetaNetX MNXR74304